E. coli iJR904 (bioasp/meneco-pp): Cell Envelope Biosynthesis
Organism: an organism or community that the file does not name
76 reactions.
The model file names no subsystems; reactions are grouped by the subsystem or pathway that their identifiers have in BiGG, VMH, KEGG or MetaCyc, so a group may be only a fragment of its pathway.

reaction | equation | compartment | EC | gene rule | PMID
3HAD121: 3-hydroxyacyl-[acyl-carrier-protein] dehydratase (n-C12:1) | (R)-3-hydroxy-cis-dodec-5-enoyl-[acyl-carrier protein] -> Trans-3-cis-5-dodecenoyl-[acyl-carrier protein] + H2O | cytosol | 4.2.1.61 | - | -
3HAD141: 3-hydroxyacyl-[acyl-carrier-protein] dehydratase (n-C14:1) | (R)-3-hydroxy-cis-myristol-7-eoyl-[acyl-carrier protein] -> H2O + Trans-3-cis-7-myristoleoyl-[acyl-carrier protein] | cytosol | 4.2.1.61 | - | -
EAR141y: Enoyl-[acyl-carrier-protein] reductase (NADPH) (n-C14:1) | H+ + NADPH + Trans-3-cis-7-myristoleoyl-[acyl-carrier protein] -> NADP+ + Cis-tetradec-7-enoyl-[acyl-carrier protein] (n-C14:1) | cytosol | 1.3.1.10 | - | -
3OAS161: 3-oxoacyl-[acyl-carrier-protein] synthase (n-C16:1) | H+ + Malonyl-[acyl-carrier protein] + Cis-tetradec-7-enoyl-[acyl-carrier protein] (n-C14:1) -> CO2 + 3-oxo-cis-palm-9-eoyl-[acyl-carrier protein] + ACP | cytosol | 2.3.1.41 | - | -
3OAR161: 3-oxoacyl-[acyl-carrier-protein] reductase (n-C16:1) | 3-oxo-cis-palm-9-eoyl-[acyl-carrier protein] + H+ + NADPH -> NADP+ + (R)-3-hydroxy-cis-palm-9-eoyl-[acyl-carrier protein] | cytosol | 1.1.1.100 | - | -
3HAD161: 3-hydroxyacyl-[acyl-carrier-protein] dehydratase (n-C16:1) | (R)-3-hydroxy-cis-palm-9-eoyl-[acyl-carrier protein] -> H2O + Trans-3-cis-9-palmitoleoyl-[acyl-carrier protein] | cytosol | 4.2.1.61 | - | -
EAR161x: Enoyl-[acyl-carrier-protein] reductase (NADH) (n-C16:1) | H+ + NADH + Trans-3-cis-9-palmitoleoyl-[acyl-carrier protein] -> Cis-hexadec-9-enoyl-[acyl-carrier protein] (n-C16:1) + NAD+ | cytosol | 1.3.1.9 | - | -
FA161ACPHi: Fatty-acyl-ACP hydrolase | H2O + Cis-hexadec-9-enoyl-[acyl-carrier protein] (n-C16:1) -> H+ + Hexadecenoate (n-C16:1) + ACP | cytosol | 3.1.2.14 | - | -
AACPS2: Acyl-[acyl-carrier-protein] synthetase  (n-C14:1) | ACP + ATP C10H12N5O13P3 + Tetradecenoate (n-C14:1) -> Cis-tetradec-7-enoyl-[acyl-carrier protein] (n-C14:1) + Diphosphate + AMP C10H12N5O7P | cytosol | 6.2.1.20 | - | -
FA141ACPHi: Fatty-acyl-ACP hydrolase | H2O + Cis-tetradec-7-enoyl-[acyl-carrier protein] (n-C14:1) -> H+ + ACP + Tetradecenoate (n-C14:1) | cytosol | 3.1.2.14 | - | -
AACPS4: Acyl-[acyl-carrier-protein] synthetase  (n-C16:1) | ACP + ATP C10H12N5O13P3 + Hexadecenoate (n-C16:1) -> Cis-hexadec-9-enoyl-[acyl-carrier protein] (n-C16:1) + Diphosphate + AMP C10H12N5O7P | cytosol | - | - | -
AACPS6: Acyl-[acyl-carrier-protein] synthetase  (n-C18:0) | ACP + ATP C10H12N5O13P3 + Octadecanoate (n-C18:0) -> Diphosphate + AMP C10H12N5O7P + Octadecanoyl-ACP (n-C18:0ACP) | cytosol | 6.2.1.20 | - | -
AACPS7: Acyl-[acyl-carrier-protein] synthetase  (n-C12:0) | ACP + ATP C10H12N5O13P3 + Dodecanoate (n-C12:0) -> Dodecanoyl-ACP (n-C12:0ACP) + Diphosphate + AMP C10H12N5O7P | cytosol | 6.2.1. | - | -
3OAS140: 3-oxoacyl-[acyl-carrier-protein] synthase (n-C14:0) | Dodecanoyl-ACP (n-C12:0ACP) + H+ + Malonyl-[acyl-carrier protein] -> CO2 + ACP + 3-Oxotetradecanoyl-[acyl-carrier protein] | cytosol | 2.3.1.86 | - | -
3OAR140: 3-oxoacyl-[acyl-carrier-protein] reductase (n-C14:0) | 3-Oxotetradecanoyl-[acyl-carrier protein] + H+ + NADPH <-> (R)-3-Hydroxytetradecanoyl-[acyl-carrier protein] + NADP+ | cytosol | 1.1.1.100, 2.3.1.-, 2.3.1.85 | - | -
AACPS9: Acyl-[acyl-carrier-protein] synthetase  (n-C8:0) | ACP + ATP C10H12N5O13P3 + Octanoate (n-C8:0) -> Octanoyl-ACP (n-C8:0ACP) + Diphosphate + AMP C10H12N5O7P | cytosol | 6.2.1. | - | -
FA80ACPHi: Fatty-acyl-ACP hydrolase | H2O + Octanoyl-ACP (n-C8:0ACP) -> H+ + ACP + Octanoate (n-C8:0) | cytosol | 3.1.2.21 | - | -
FA120ACPHi: Fatty-acyl-ACP hydrolase | Dodecanoyl-ACP (n-C12:0ACP) + H2O -> Dodecanoate (n-C12:0) + H+ + ACP | cytosol | 3.1.2.21 | - | -
3HAD181: 3-hydroxyacyl-[acyl-carrier-protein] dehydratase (n-C18:1) | (R)-3-hydroxy-cis-vacc-11-enoyl-[acyl-carrier protein] -> H2O + Trans-3-cis-11-vacceoyl-[acyl-carrier protein] | cytosol | 4.2.1.61 | - | -
EAR181x: Enoyl-[acyl-carrier-protein] reductase (NADH) (n-C18:1) | H+ + NADH + Trans-3-cis-11-vacceoyl-[acyl-carrier protein] -> Cis-octadec-11-enoyl-[acyl-carrier protein] (n-C18:1) + NAD+ | cytosol | 1.3.1.9 | - | -
EAR181y: Enoyl-[acyl-carrier-protein] reductase (NADPH) (n-C18:1) | H+ + NADPH + Trans-3-cis-11-vacceoyl-[acyl-carrier protein] -> Cis-octadec-11-enoyl-[acyl-carrier protein] (n-C18:1) + NADP+ | cytosol | 1.3.1.10 | - | -
3HAD40: 3-hydroxyacyl-[acyl-carrier-protein] dehydratase (n-C4:0) | (3R)-3-Hydroxyacyl-[acyl-carrier protein] -> H2O + But-2-enoyl-[acyl-carrier protein] | cytosol | 4.2.1.58 | - | -
EAR40y: Enoyl-[acyl-carrier-protein] reductase (NADPH) (n-C4:0) | But-2-enoyl-[acyl-carrier protein] + H+ + NADPH -> NADP+ + Butyryl-ACP (n-C4:0ACP) | cytosol | 2.3.1.86 | - | -
3OAR120: 3-oxoacyl-[acyl-carrier-protein] reductase (n-C12:0) | 3-Oxododecanoyl-[acyl-carrier protein] + H+ + NADPH <-> NADP+ + (R)-3-Hydroxydodecanoyl-[acyl-carrier protein] | cytosol | 1.1.1.100, 2.3.1.-, 2.3.1.85 | - | -
3HAD120: 3-hydroxyacyl-[acyl-carrier-protein] dehydratase (n-C12:0) | (R)-3-Hydroxydodecanoyl-[acyl-carrier protein] -> Trans-Dodec-2-enoyl-[acyl-carrier protein] + H2O | cytosol | 2.3.1.-, 2.3.1.85, 2.3.1.86 | - | -
EAR120y: Enoyl-[acyl-carrier-protein] reductase (NADPH) (n-C12:0) | H+ + NADPH + Trans-Dodec-2-enoyl-[acyl-carrier protein] -> NADP+ + Dodecanoyl-ACP (n-C12:0ACP) | cytosol | 2.3.1.86 | - | -
3OAR60: 3-oxoacyl-[acyl-carrier-protein] reductase (n-C6:0) | 3-Oxohexanoyl-[acyl-carrier protein] + H+ + NADPH <-> NADP+ + (R)-3-Hydroxyhexanoyl-[acyl-carrier protein] | cytosol | 1.1.1.100, 2.3.1.-, 2.3.1.85 | - | -
3HAD60: 3-hydroxyacyl-[acyl-carrier-protein] dehydratase (n-C6:0) | (R)-3-Hydroxyhexanoyl-[acyl-carrier protein] -> Trans-Hex-2-enoyl-[acyl-carrier protein] + H2O | cytosol | 2.3.1.-, 2.3.1.85, 2.3.1.86 | - | -
EAR60x: Enoyl-[acyl-carrier-protein] reductase (NADH) (n-C6:0) | H+ + NADH + Trans-Hex-2-enoyl-[acyl-carrier protein] -> NAD+ + Hexanoyl-ACP (n-C6:0ACP) | cytosol | 2.3.1.- | - | -
3OAS80: 3-oxoacyl-[acyl-carrier-protein] synthase (n-C8:0) | H+ + Hexanoyl-ACP (n-C6:0ACP) + Malonyl-[acyl-carrier protein] -> CO2 + ACP + 3-Oxooctanoyl-[acyl-carrier protein] | cytosol | 2.3.1.86 | - | -
3OAR80: 3-oxoacyl-[acyl-carrier-protein] reductase (n-C8:0) | 3-Oxooctanoyl-[acyl-carrier protein] + H+ + NADPH <-> NADP+ + (R)-3-Hydroxyoctanoyl-[acyl-carrier protein] | cytosol | 1.1.1.100, 2.3.1.-, 2.3.1.85 | - | -
EAR60y: Enoyl-[acyl-carrier-protein] reductase (NADPH) (n-C6:0) | H+ + NADPH + Trans-Hex-2-enoyl-[acyl-carrier protein] -> NADP+ + Hexanoyl-ACP (n-C6:0ACP) | cytosol | 2.3.1.86 | - | -
3OAS141: 3-oxoacyl-[acyl-carrier-protein] synthase (n-C14:1) | Cis-dodec-5-enoyl-[acyl-carrier protein] (n-C12:1) + H+ + Malonyl-[acyl-carrier protein] -> CO2 + 3-oxo-cis-myristol-7-eoyl-[acyl-carrier protein] + ACP | cytosol | 2.3.1.41 | - | -
EAR100x: Enoyl-[acyl-carrier-protein] reductase (NADH) (n-C10:0) | H+ + NADH + Trans-Dec-2-enoyl-[acyl-carrier protein] -> Decanoyl-ACP (n-C10:0ACP) + NAD+ | cytosol | 2.3.1.- | - | -
FA100ACPHi: Fatty-acyl-ACP hydrolase | Decanoyl-ACP (n-C10:0ACP) + H2O -> H+ + ACP + Decanoate (n-C10:0) | cytosol | 3.1.2.21 | - | -
EAR140x: Enoyl-[acyl-carrier-protein] reductase (NADH) (n-C14:0) | H+ + NADH + Trans-Tetradec-2-enoyl-[acyl-carrier protein] -> NAD+ + Myristoyl-ACP (n-C14:0ACP) | cytosol | 2.3.1.- | - | -
3OAS160: 3-oxoacyl-[acyl-carrier-protein] synthase (n-C16:0) | H+ + Malonyl-[acyl-carrier protein] + Myristoyl-ACP (n-C14:0ACP) -> CO2 + ACP + 3-Oxohexadecanoyl-[acyl-carrier protein] | cytosol | 2.3.1.86 | - | -
3OAR160: 3-oxoacyl-[acyl-carrier-protein] reductase (n-C16:0) | 3-Oxohexadecanoyl-[acyl-carrier protein] + H+ + NADPH <-> R-3-hydroxypalmitoyl-[acyl-carrier protein] + NADP+ | cytosol | 1.1.1.100, 2.3.1.-, 2.3.1.85 | - | -
EAR160x: Enoyl-[acyl-carrier-protein] reductase (NADH) (n-C16:0) | H+ + NADH + Trans-Hexadec-2-enoyl-[acyl-carrier protein] -> Palmitoyl-ACP (n-C16:0ACP) + NAD+ | cytosol | 1.3.1.9 | - | -
3OAS180: 3-oxoacyl-[acyl-carrier-protein] synthase (n-C18:0) | H+ + Malonyl-[acyl-carrier protein] + Palmitoyl-ACP (n-C16:0ACP) -> CO2 + 3-Oxooctadecanoyl-[acyl-carrier protein] + ACP | cytosol | 2.3.1.41 | - | -
EAR160y: Enoyl-[acyl-carrier-protein] reductase (NADPH) (n-C16:0) | H+ + NADPH + Trans-Hexadec-2-enoyl-[acyl-carrier protein] -> NADP+ + Palmitoyl-ACP (n-C16:0ACP) | cytosol | 1.3.1.10 | - | -
EAR180x: Enoyl-[acyl-carrier-protein] reductase (NADH) (n-C18:0) | H+ + NADH + Trans-octadec-2-enoyl-[acyl-carrier protein] -> NAD+ + Octadecanoyl-ACP (n-C18:0ACP) | cytosol | 1.3.1.9 | - | -
EAR80x: Enoyl-[acyl-carrier-protein] reductase (NADH) (n-C8:0) | H+ + NADH + Trans-Oct-2-enoyl-[acyl-carrier protein] -> Octanoyl-ACP (n-C8:0ACP) + NAD+ | cytosol | 2.3.1.- | - | -
EAR80y: Enoyl-[acyl-carrier-protein] reductase (NADPH) (n-C8:0) | H+ + NADPH + Trans-Oct-2-enoyl-[acyl-carrier protein] -> NADP+ + Octanoyl-ACP (n-C8:0ACP) | cytosol | 2.3.1.86 | - | -
ETHAAL: Ethanolamine ammonia-lyase | Ethanolamine -> Ammonium + Acetaldehyde | cytosol | 4.3.1.7 | - | -
FACOAE140: Fatty-acid-CoA thioesterase (tetradecanoate) | H2O + Tetradecanoyl-CoA (n-C14:0CoA) -> H+ + Tetradecanoate (n-C14:0) + CoA | cytosol | 3.1.2.2 | - | -
FACOAE180: Fatty-acid-CoA thioesterase (octadecanoate) | H2O + Stearoyl-CoA (n-C18:0CoA) -> H+ + Octadecanoate (n-C18:0) + CoA | cytosol | 3.1.2.2 | - | -
FACOAE60: Fatty-acid-CoA thioesterase (hexanoate) | H2O + Hexanoyl-CoA (n-C6:0CoA) -> Hexanoate (n-C6:0) + H+ + CoA | cytosol | - | - | -
FACOAL100t2pp: Fatty-acid-CoA ligase (decanoate transport via vectoral Co-A coupling) | ATP C10H12N5O13P3 [cytosol] + CoA [cytosol] + Decanoate (n-C10:0) [periplasm] + H+ [periplasm] -> H+ [cytosol] + Decanoyl-CoA (n-C10:0CoA) [cytosol] + Diphosphate [cytosol] + AMP C10H12N5O7P [cytosol] | several | - | - | -
FACOAL120t2pp: Fatty-acid-CoA ligase (dodecanoate transport via vectoral Co-A coupling) | ATP C10H12N5O13P3 [cytosol] + CoA [cytosol] + Dodecanoate (n-C12:0) [periplasm] + H+ [periplasm] -> H+ [cytosol] + Diphosphate [cytosol] + AMP C10H12N5O7P [cytosol] + Dodecanoyl-CoA (n-C12:0CoA) [cytosol] | several | - | - | -
FACOAE120: Fatty-acid-CoA thioesterase (dodecanoate) | Dodecanoyl-CoA (n-C12:0CoA) + H2O -> Dodecanoate (n-C12:0) + H+ + CoA | cytosol | 3.1.2.2 | - | -
FACOAL141t2pp: Fatty-acid-CoA ligase (tetradecenoate transport via vectoral Co-A coupling) | ATP C10H12N5O13P3 [cytosol] + CoA [cytosol] + H+ [periplasm] + Tetradecenoate (n-C14:1) [periplasm] -> Tetradecenoyl-CoA (n-C14:1CoA) [cytosol] + H+ [cytosol] + Diphosphate [cytosol] + AMP C10H12N5O7P [cytosol] | several | - | - | -
FACOAE141: Fatty-acid-CoA thioesterase (tetradecenoate) | H2O + Tetradecenoyl-CoA (n-C14:1CoA) -> H+ + Tetradecenoate (n-C14:1) + CoA | cytosol | - | - | -
FACOAL161t2pp: Fatty-acid-CoA ligase (hexadecenoate transport via vectoral Co-A coupling) | ATP C10H12N5O13P3 [cytosol] + CoA [cytosol] + H+ [periplasm] + Hexadecenoate (n-C16:1) [periplasm] -> H+ [cytosol] + Hexadecenoyl-CoA (n-C16:1CoA) [cytosol] + Diphosphate [cytosol] + AMP C10H12N5O7P [cytosol] | several | - | - | -
FACOAE161: Fatty-acid-CoA thioesterase (hexadecenoate) | H2O + Hexadecenoyl-CoA (n-C16:1CoA) -> H+ + Hexadecenoate (n-C16:1) + CoA | cytosol | - | - | -
G1PACT: Glucosamine-1-phosphate N-acetyltransferase | Acetyl-CoA + D-Glucosamine 1-phosphate -> H+ + N-Acetyl-D-glucosamine 1-phosphate + CoA | cytosol | 2.3.1.157, 2.3.1.4 | - | -
UAGDP: UDP-N-acetylglucosamine diphosphorylase | N-Acetyl-D-glucosamine 1-phosphate + H+ + UTP C9H11N2O15P3 -> UDP-N-acetyl-D-glucosamine + Diphosphate | cytosol | 2.7.7.23 | - | -
UAG2E: UDP-N-acetylglucosamine 2-epimerase | UDP-N-acetyl-D-glucosamine <-> UDP-N-acetyl-D-mannosamine | cytosol | 5.1.3.14 | - | -
UACMAMO: UDP-N-acetyl-D-mannosamine oxidoreductase | H2O + 2 NAD+ + UDP-N-acetyl-D-mannosamine -> 3 H+ + UDP-N-acetyl-D-mannosaminouronate + 2 NADH | cytosol | 1.1.1.336 | - | -
ACMAMUT: UDP-N-acetyl-D-mannosaminuronic acid transferase | UDP-N-acetyl-D-mannosaminouronate + Undecaprenyl diphospho N-acetyl-glucosamine -> H+ + Undecaprenyl-diphospho-N-acetylglucosamine-N-acetylmannosaminuronate + UDP C9H11N2O12P2 | cytosol | 2.4.1.180 | - | -
UAGCVT: UDP-N-acetylglucosamine 1-carboxyvinyltransferase | Phosphoenolpyruvate + UDP-N-acetyl-D-glucosamine -> UDP-N-acetyl-3-O-(1-carboxyvinyl)-D-glucosamine + Phosphate | cytosol | 2.5.1.7 | - | -
UAGPT3: UDP-N-acetylglucosamine-N-acetylmuramyl-(pentapeptide)pyrophosphoryl-undecaprenol N-acetylglucosamine transferase | UDP-N-acetyl-D-glucosamine + Undecaprenyl-diphospho-N-acetylmuramoyl-L-alanyl-D-glutamyl-meso-2,6-diaminopimeloyl-D-alanyl-D-alanine -> H+ + Undecaprenyl-diphospho-N-acetylmuramoyl-(N-acetylglucosamine)-L-ala-D-glu-meso-2,6-diaminopimeloyl-D-ala-D-ala + UDP C9H11N2O12P2 | cytosol | 2.4.1.227 | - | -
GALUi: UTP-glucose-1-phosphate uridylyltransferase (irreversible) | D-Glucose 1-phosphate + H+ + UTP C9H11N2O15P3 -> UDPglucose + Diphosphate | cytosol | 2.7.7.64, 2.7.7.9 | - | -
GF6PTA: Glutamine-fructose-6-phosphate transaminase | D-Fructose 6-phosphate + gln-L -> glu-L + D-Glucosamine 6-phosphate | cytosol | 2.6.1.16 | - | -
TDPAGTA: DTDP-4-amino-4,6-dideoxy-D-glucose transaminase | DTDP-4-dehydro-6-deoxy-D-glucose + glu-L -> 2-Oxoglutarate + DTDP-4-amino-4,6-dideoxy-D-galactose | cytosol | 2.6.1.59 | - | -
MI1PP: Myo-inositol 1-phosphatase | H2O + mi1p-D -> Myo-Inositol + Phosphate | cytosol | 3.1.3.25 | - | -
T2DECAI: Trans-2-decenoyl-ACP isomerase | Trans-Dec-2-enoyl-[acyl-carrier protein] <-> Cis-dec-3-enoyl-[acyl-carrier protein] (n-C10:1) | cytosol | - | - | -
TDPGDH: DTDPglucose 4,6-dehydratase | DTDPglucose -> H2O + DTDP-4-dehydro-6-deoxy-D-glucose | cytosol | 4.2.1.46 | - | -
TDPDRE: DTDP-4-dehydrorhamnose 3,5-epimerase | DTDP-4-dehydro-6-deoxy-D-glucose -> DTDP-4-dehydro-6-deoxy-L-mannose | cytosol | 5.1.3.13 | - | -
TDPDRR: DTDP-4-dehydrorhamnose reductase | DTDP-4-dehydro-6-deoxy-L-mannose + H+ + NADPH -> NADP+ + DTDP-L-rhamnose | cytosol | 1.1.1.133 | - | -
UAAGDS: UDP-N-acetylmuramoyl-L-alanyl-D-glutamyl-meso-2,6-diaminopimelate synthetase | Meso-2,6-Diaminoheptanedioate + ATP C10H12N5O13P3 + UDP-N-acetylmuramoyl-L-alanyl-D-glutamate -> ADP C10H12N5O10P2 + H+ + UDP-N-acetylmuramoyl-L-alanyl-D-gamma-glutamyl-meso-2,6-diaminopimelate + Phosphate | cytosol | 6.3.2.13 | - | -
UAMAS: UDP-N-acetylmuramoyl-L-alanine synthetase | ala-L + ATP C10H12N5O13P3 + UDP-N-acetylmuramate -> ADP C10H12N5O10P2 + H+ + Phosphate + UDP-N-acetylmuramoyl-L-alanine | cytosol | 6.3.2.8 | - | -
UDCPDPpp: Undecaprenyl-diphosphatase (periplasm) | H2O + Undecaprenyl diphosphate -> Phosphate + Undecaprenyl phosphate + H+ | periplasm | - | - | -
GDPMNP: GDP-mannose phyrophosphatase | GDP-D-mannose + H2O -> D-Mannose 1-phosphate + 2 H+ + GMP C10H12N5O8P | cytosol | 3.6.1.-, 3.6.1.21 | - | -
MAN1PT2: Mannose-1-phosphate guanylyltransferase (GDP) | GDP C10H12N5O11P2 + H+ + D-Mannose 1-phosphate -> Phosphate + GDP-D-mannose | cytosol | 2.7.7.22 | - | -
GMAND: GDP-D-mannose dehydratase | GDP-D-mannose -> GDP-4-dehydro-6-deoxy-D-mannose + H2O | cytosol | 4.2.1.47 | - | -